adenine and adenosine salvage II in an organism or community that the file does not name
Subsystem of C_scindens_ATCC35704 (cumbof/muODE), a genome-scale metabolic model of an organism or community that the file does not name. It holds 6 reactions and 5 genes.

1. Adenosine ribohydrolase, EC 3.2.2.1
   H2O + Adenosine -> Adenine + D-Ribose  (cytosol)
   Genes: CP036170_1_1839 or CP036170_1_2377 or CP036170_1_384 or CP036170_1_922
   KEGG R01245; MetaNetX MNXR95459

2. AMP:diphosphate phospho-D-ribosyltransferase, EC 2.4.2.7
   PRPP + Adenine -> PPi + H+ + AMP  (cytosol)
   Genes: CP036170_1_3349
   KEGG R00190; MetaNetX MNXR95482

3. Adenosine ribohydrolase, EC 3.2.2.1
   H2O + Adenosine <-> Adenine + beta-D-Ribofuranose  (cytosol)
   Genes: CP036170_1_1839 or CP036170_1_2377 or CP036170_1_384 or CP036170_1_922

4. GMP:diphosphate 5-phospho-alpha-D-ribosyltransferase, EC 2.4.2.7
   PRPP + Guanine -> PPi + H+ + GMP  (cytosol)
   Genes: CP036170_1_3349
   KEGG R01229; MetaNetX MNXR100409

5. 1-(5'-Phosphoribosyl)-5-amino-4-imidazolecarboxamide:pyrophosphate phosphoribosyltransferase, EC 2.4.2.7
   PRPP + 5-Amino-4-imidazolecarboxyamide -> PPi + H+ + AICAR  (cytosol)
   Genes: CP036170_1_3349
   KEGG R04378; MetaNetX MNXR95483

6. adenine phosphoribosyltransferase, EC 2.4.2.7
   PPi + H+ + AICAR <-> PRPP + C04051  (cytosol)
   Genes: CP036170_1_3349
   KEGG R04378; MetaNetX MNXR95483

Genes: CP036170_1_3349, CP036170_1_1839, CP036170_1_2377, CP036170_1_384, CP036170_1_922